rm_C_griseus (natJimenez/eukaryo_methods): Pyruvate metabolism
Organism: an organism or community that the file does not name
5 reactions and 12 genes.
The model file names no subsystems; reactions are grouped by the subsystem or pathway that their identifiers have in BiGG, VMH, KEGG or MetaCyc, so a group may be only a fragment of its pathway.

1. malate synthase A;Malate synthase G GlcB;malate synthase G, EC 2.3.3.9
   acetyl-CoA + glyoxylate + H2O → coenzyme A + (S)-malate + H+  (system)
   Genes: EGW09364.1
   Rhea 18182; KEGG R00472

2. malic enzyme (NAD);NAD+-dependent malate dehydrogenase;malate dehydrogenase, NAD-requiring, EC 1.1.1.38
   (S)-malate + NAD+ → CO2 + NADH + pyruvate  (system)
   Genes: EGV94514.1 or EGV96056.1 or EGV98994.1 or EGW05907.1 or EGW09972.1
   Rhea 12654; KEGG R00214

3. glyoxalase I, EC 4.4.1.5
   (R)-S-lactoylglutathione ⇌ glutathione + methylglyoxal  (system)
   Genes: EGW02902.1
   Rhea 19072; KEGG R02530

4. hydroxyacylglutathione hydrolase;S-lactoylglutathione hydrolase;glyoxalase II (cytoplasmic), EC 3.1.2.6
   (R)-S-lactoylglutathione + H2O → (R)-lactate + glutathione + H+  (system)
   Genes: EGW04385.1 or EGW04432.1 or EGW09736.1 or EGW12863.1
   Rhea 25245; KEGG R01736

5. D-lactate dehydrogenase (cytochrome), EC 1.1.2.4
   2 Cytochromes-C-Oxidized + (R)-lactate → 2 Cytochromes-C-Reduced + 2 H+ + pyruvate  (system)
   Genes: EGW12987.1
   Rhea 13522; KEGG R00197